Cardiolipin Biosynthesis CL(a-13:0/i-15:0/a-13:0/a-15:0) (SMP0046242, PW047148)

Organism: Homo sapiens
Category: Metabolite Pathway / Disease

Description:
Cardiolipin (CL) is an important component of the inner mitochondrial membrane where it constitutes about 20% of the total lipid composition. It is essential for the optimal function of numerous enzymes that are involved in mitochondrial energy metabolism. (Wikipedia) Cardiolipin biosynthesis occurs mainly in the mitochondria, but there also exists an alternative synthesis route for CDP-diacylglycerol that takes place in the endoplasmic reticulum. This second route may supplement this pathway. All membrane-localized enzymes are coloured dark green in the image. First, dihydroxyacetone phosphate (or glycerone phosphate) from glycolysis is used by the cytosolic enzyme glycerol-3-phosphate dehydrogenase [NAD(+)] to synthesize sn-glycerol 3-phosphate. Second, the mitochondrial outer membrane enzyme glycerol-3-phosphate acyltransferase esterifies an acyl-group to the sn-1 position of sn-glycerol 3-phosphate to form 1-acyl-sn-glycerol 3-phosphate (lysophosphatidic acid or LPA). Third, the enzyme 1-acyl-sn-glycerol-3-phosphate acyltransferase converts LPA into phosphatidic acid (PA or 1,2-diacyl-sn-glycerol 3-phosphate) by esterifying an acyl-group to the sn-2 position of the glycerol backbone. PA is then transferred to the inner mitochondrial membrane to continue cardiolipin synthesis. Fourth, magnesium-dependent phosphatidate cytidylyltransferase catalyzes the conversion of PA into CDP-diacylglycerol. Fifth, CDP-diacylglycerol--glycerol-3-phosphate 3-phosphatidyltransferase synthesizes phosphatidylglycerophosphate (PGP). Sixth, phosphatidylglycerophosphatase and protein-tyrosine phosphatase dephosphorylates PGP to form phosphatidylglycerol (PG). Last, cardiolipin synthase catalyzes the synthesis of cardiolipin by transferring a phosphatidyl group from a second CDP-diacylglycerol to PG. It requires a divalent metal cation cofactor. Newly synthesized cardiolipins undergo remodeling, a process carried out by the enzyme tafazzin. A mutated tafazzin gene disrupts this post-synthetic remodeling and causes Barth syndrome (BTHS), an X-linked human disease (PMID: 16973164). BTHS patients seem to lack acyl specificity and consequently, many potential cardiolipin species can exist (PMID: 16226238).

Reactions:
1. NADH + Dihydroxyacetone phosphate + Hydrogen Ion => NAD + Glycerol 3-phosphate; catalysed by Glycerol-3-phosphate dehydrogenase [NAD(+)], cytoplasmic (GPD1)
2. Anteisotridecanoyl-CoA + Glycerol 3-phosphate => Coenzyme A + LPA(a-13:0/0:0); catalysed by Glycerol-3-phosphate acyltransferase 1, mitochondrial (GPAM)
3. Isopentadecanoyl-CoA + LPA(a-13:0/0:0) => Coenzyme A + PA(a-13:0/i-15:0); catalysed by 1-acyl-sn-glycerol-3-phosphate acyltransferase epsilon (AGPAT5)
4. Cytidine triphosphate + PA(a-13:0/i-15:0) => CDP-DG(a-13:0/i-15:0) + Pyrophosphate; catalysed by Phosphatidate cytidylyltransferase 2 (CDS2); EC 2.7.7.41
5. CDP-DG(a-13:0/i-15:0) + Glycerol 3-phosphate => Cytidine monophosphate + PGP(a-13:0/i-15:0); catalysed by CDP-diacylglycerol--glycerol-3-phosphate 3-phosphatidyltransferase, mitochondrial (PGS1); EC 2.7.8.5
6. Water + PGP(a-13:0/i-15:0) => PG(a-13:0/i-15:0) + Phosphate; catalysed by Phosphatidylglycerophosphatase and protein-tyrosine phosphatase 1 (PTPMT1)
7. CDP-DG(a-13:0/a-15:0) + PG(a-13:0/i-15:0) => Cytidine monophosphate + CL(a-13:0/i-15:0/a-13:0/a-15:0); catalysed by Cardiolipin synthase (CRLS1)

Linked pathways:
Glycolysis via Dihydroxyacetone phosphate

Proteins:
Phosphatidate cytidylyltransferase 2 (CDS2, O95674); Cardiolipin synthase (CRLS1, Q9UJA2); CDP-diacylglycerol--glycerol-3-phosphate 3-phosphatidyltransferase, mitochondrial (PGS1, Q32NB8); Glycerol-3-phosphate acyltransferase 1, mitochondrial (GPAM, Q9HCL2); Glycerol-3-phosphate dehydrogenase [NAD(+)], cytoplasmic (GPD1, P21695); Phosphatidylglycerophosphatase and protein-tyrosine phosphatase 1 (PTPMT1, Q8WUK0); 1-acyl-sn-glycerol-3-phosphate acyltransferase epsilon (AGPAT5, Q9NUQ2)

Metabolites:
Anteisotridecanoyl-CoA; CDP-DG(a-13:0/a-15:0); CDP-DG(a-13:0/i-15:0); CL(a-13:0/i-15:0/a-13:0/a-15:0); Coenzyme A; Cytidine monophosphate; Cytidine triphosphate; Dihydroxyacetone phosphate; Glycerol 3-phosphate; Hydrogen Ion; Isopentadecanoyl-CoA; LPA(a-13:0/0:0); NAD; NADH; PA(a-13:0/i-15:0); PG(a-13:0/i-15:0); PGP(a-13:0/i-15:0); Phosphate; Pyrophosphate; Water

References:
PMID 16678169, PMID 21173190, PMID 22409430, PMID 18238778, PMID 16460752, PMID 24549054, PMID 7772607, PMID 14702039, PMID 17974005